L-methionine biosynthesis IV in Nostoc punctiforme
Subsystem of Nostoc-punctiforme (paromita98/RECONSTRUCTION-OF-GENOME-SCALE-METABOLIC-MODEL), a genome-scale metabolic model of Nostoc punctiforme. It holds 3 reactions and 3 genes.

- ATP + L-Aspartate <=> ADP + 4-Phospho-L-aspartate in the cytosol. ATP:L-aspartate 4-phosphotransferase (EC 2.7.2.4), encoded by NC_010628_1_5716472_5715216.
- Phosphate + NADP + L-Aspartate4-semialdehyde <=> H+ + NADPH + 4-Phospho-L-aspartate in the cytosol. L-Aspartate-4-semialdehyde:NADP+ oxidoreductase (phosphorylating) (EC 1.2.1.11), encoded by NC_010628_1_992020_991031.
- 3 H+ + H2S + L-Aspartate4-semialdehyde + 2 Reducedferredoxin => H2O + Homocysteine + 2 Oxidizedferredoxin in the cytosol. L-aspartate semialdehyde sulfurtransferase (EC 2.8.1.16), encoded by NC_010628_1_3423040_3423780.

Genes: NC_010628_1_5716472_5715216, NC_010628_1_992020_991031, NC_010628_1_3423040_3423780